Organism: Saccharomyces cerevisiae S288C
Source: YMDB

Proteins
Probable 1-acyl-sn-glycerol-3-phosphate acyltransferase (SLC1, YDL052C, P33333); Glycerol-3-phosphate O-acyltransferase 1 (GPT1, YBL011W, P32784); Glycerol-3-phosphate O-acyltransferase 2 (GPT2, YKR067W, P36148); Lysophospholipid acyltransferase (ALE1, YOR175C, Q08548); CDP-diacylglycerol--glycerol-3-phosphate 3-phosphatidyltransferase (PGS1, YCL004W, P25578); Phosphatidate cytidylyltransferase (CDS1, YBR029C, P38221); Cardiolipin synthase (CRD1, YDL142C, Q07560); Lipase 5 (TGL5, YOR081C, Q12043); Lipase 4 (TGL4, YKR089C, P36165); Phosphatidylglycerophosphatase GEP4, mitochondrial (GEP4, YHR100C, P38812); Taz1p (N1NWI7); Cld1p (N1P9W4); Mitochondrial distribution and morphology protein 35 (MDM35, YKL053C-A, O60200); Mitochondrial distribution and morphology protein 10 (MDM10, YAL010C, P18409); Maintenance of mitochondrial morphology protein 1 (MMM1, YLL006W, P41800); Mitochondrial distribution and morphology protein 34 (MDM34, YGL219C, P53083); Phosphatidate cytidylyltransferase, mitochondrial (TAM41, YGR046W, P53230); Protein UPS1, mitochondrial (UPS1, YLR193C, Q05776); Lysophosphatidic acid:oleoyl-CoA acyltransferase 1 (LOA1, YPR139C, Q06508); Mitochondrial distribution and morphology protein 12 (MDM12, YOL009C, Q92328)

Metabolites
Coenzyme A; Glycerol 3-phosphate; Pyrophosphate; LPA(16:0/0:0); Cytidine triphosphate; Palmityl-CoA; Dihydroxyacetone phosphate; Cytidine monophosphate; NADPH; NADP; hexadec-2-enoyl-CoA; palmitoyl-CoA; hydron; water; phosphate; PA(16:0/16:1(9Z)); CL(12:0/14:1(11Z)/14:1(9Z)/22:0); 1-MLCL(0:0/16:0/16:0/16:0); 2-MLCL(16:0/16:0/16:0/0:0); CDP-DG(12:0/14:1(11Z)); CDP-DG(14:1(9Z)/22:0); PA(12:0/14:1(11Z)); PGP(16:0/16:0); PG(16:0/16:0); Glycerone phosphate

Reactions of these enzymes among the pathway's metabolites
1. PA(12:0/14:1(11Z)) + Hydrogen Ion + Cytidine triphosphate => Pyrophosphate + CDP-DG(12:0/14:1(11Z)); enzyme: Phosphatidate cytidylyltransferase (CDS1), Phosphatidate cytidylyltransferase, mitochondrial (TAM41)
2. CDP-DG(12:0/14:1(11Z)) + Glycerol 3-phosphate => PGP(16:0/16:0) + Hydrogen Ion + Cytidine monophosphate; enzyme: CDP-diacylglycerol--glycerol-3-phosphate 3-phosphatidyltransferase (PGS1)
3. PGP(16:0/16:0) + water => phosphate + PG(16:0/16:0); enzyme: Phosphatidylglycerophosphatase GEP4, mitochondrial (GEP4)
4. PG(16:0/16:0) + CDP-DG(14:1(9Z)/22:0) => Cytidine monophosphate + Hydrogen Ion + CL(12:0/14:1(11Z)/14:1(9Z)/22:0); enzyme: Cardiolipin synthase (CRD1)
5. CL(12:0/14:1(11Z)/14:1(9Z)/22:0) => 1-MLCL(0:0/16:0/16:0/16:0); enzyme: Cld1p (N1P9W4)
6. 2-MLCL(16:0/16:0/16:0/0:0) => CL(12:0/14:1(11Z)/14:1(9Z)/22:0); enzyme: Taz1p (N1NWI7)

Pathway: Cardiolipin Biosynthesis CL(12:0/14:1(11Z)/14:1(9Z)/22:0) (PW006377)